One subsystem of lane122s000605_bin.3.p (franciscozorrilla/soil_auxo), a genome-scale metabolic model of an organism or community that the file does not name: 6 reactions and 6 genes.
The model file names no subsystems; reactions are grouped by the subsystem or pathway that their identifiers have in BiGG, VMH, KEGG or MetaCyc, so a group may be only a fragment of its pathway.

1. Malic enzyme (NAD), EC 1.1.1.38, 1.1.1.39
   L-Malate + NAD+ => CO2 + NADH + Pyruvate  (cytosol)
   Genes: NODE_2258_length_529_cov_0_725664_1 or NODE_4_length_16574_cov_1_753046_8

2. Malic enzyme (NADP), EC 1.1.1.40
   L-Malate + NADP+ => CO2 + NADPH + Pyruvate  (cytosol)
   Genes: NODE_4_length_16574_cov_1_753046_8

3. Inorganic diphosphatase, EC 3.6.1.1
   H2O + Diphosphate => H+ + 2 Phosphate  (cytosol)
   Genes: NODE_440_length_3760_cov_2_172414_2 or NODE_904_length_2431_cov_1_625319_2

4. Inorganic triphosphatase, EC 3.6.1.25
   H2O + Inorganic triphosphate => H+ + Phosphate + Diphosphate  (cytosol)
   Genes: NODE_904_length_2431_cov_1_625319_2

5. Phosphoenolpyruvate carboxylase, EC 4.1.1.31
   CO2 + H2O + Phosphoenolpyruvate => H+ + Oxaloacetate + Phosphate  (cytosol)
   Genes: NODE_507_length_3520_cov_1_766483_1

6. Phosphoenolpyruvate carboxykinase, EC 4.1.1.49
   ATP + Oxaloacetate => ADP + CO2 + Phosphoenolpyruvate  (cytosol)
   Genes: NODE_216_length_5075_cov_1_852341_3

Subsystem: Anaplerotic Reactions